Pathway: One carbon pool by folate - Rickettsia amblyommatis GAT-30V
KEGG pathway ram00670
Organism: Rickettsia amblyommatis GAT-30V (Prokaryotes > Bacteria > Alphaproteobacteria > Rickettsia)
The steps and any description are KEGG's general ones. This genome's genes are matched to them by orthology.
Class: Metabolism > Metabolism of cofactors and vitamins

## C1-unit interconversion, prokaryotes (module M00140, partly present)
Step 1: Tetrahydrofolate <=> 5,10-Methylenetetrahydrofolate. 5,10-Methylenetetrahydrofolate + Glycine + H2O <=> Tetrahydrofolate + L-Serine (R00945, EC 2.1.2.1). Catalysed by glycine hydroxymethyltransferase: glyA (MCE_07325).
Step 2: 5,10-Methylenetetrahydrofolate <=> 5,10-Methenyltetrahydrofolate. 5,10-Methylenetetrahydrofolate + NADP+ <=> 5,10-Methenyltetrahydrofolate + NADPH (R01220, EC 1.5.1.5). Catalysed by methylenetetrahydrofolate dehydrogenase (NADP+) / methenyltetrahydrofolate cyclohydrolase: MCE_04110.
Step 3: 5,10-Methenyltetrahydrofolate <=> 10-Formyltetrahydrofolate. 5,10-Methenyltetrahydrofolate + H2O <=> 10-Formyltetrahydrofolate + H+ (R01655, EC 3.5.4.9). Catalysed by methylenetetrahydrofolate dehydrogenase (NADP+) / methenyltetrahydrofolate cyclohydrolase: MCE_04110.
Step 4: 10-Formyltetrahydrofolate <=> Tetrahydrofolate. Reaction R00943. No gene is listed for this step.

## Further reactions
* Dihydrofolate <=> Tetrahydrofolate. Tetrahydrofolate + NAD+ <=> Dihydrofolate + NADH + H+ (R00936, EC 1.5.1.3). Catalysed by dihydrofolate reductase: MCE_00745.
* Dihydrofolate <=> Tetrahydrofolate. Tetrahydrofolate + NADP+ <=> Dihydrofolate + NADPH + H+ (R00939, EC 1.5.1.3). Catalysed by dihydrofolate reductase: MCE_00745.
* 5,10-Methylenetetrahydrofolate <=> Tetrahydrofolate. 5,10-Methylenetetrahydrofolate + dUMP + NADPH + H+ <=> Tetrahydrofolate + dTMP + NADP+ (R06613, EC 2.1.1.148). Catalysed by thymidylate synthase (FAD): thyX (MCE_02830).
* Folinic acid => 5,10-Methenyltetrahydrofolate. ATP + Folinic acid + H+ <=> ADP + Orthophosphate + 5,10-Methenyltetrahydrofolate (R02301, EC 6.3.3.2). Catalysed by 5-formyltetrahydrofolate cyclo-ligase: MCE_05470.
* Folate => Tetrahydrofolate. Tetrahydrofolate + 2 NAD+ <=> Folate + 2 NADH + 2 H+ (R00937, EC 1.5.1.3). Catalysed by dihydrofolate reductase: MCE_00745.
* Folate => Tetrahydrofolate. Tetrahydrofolate + 2 NADP+ <=> Folate + 2 NADPH + 2 H+ (R00940, EC 1.5.1.3). Catalysed by dihydrofolate reductase: MCE_00745.
* Folate <=> Dihydrofolate. Dihydrofolate + NAD+ <=> Folate + NADH + H+ (R02235, EC 1.5.1.3). Catalysed by dihydrofolate reductase: MCE_00745.
* Folate <=> Dihydrofolate. Dihydrofolate + NADP+ <=> Folate + NADPH + H+ (R02236, EC 1.5.1.3). Catalysed by dihydrofolate reductase: MCE_00745.

## Other genes on the map
* MCE_05475: dihydrolipoyl dehydrogenase [K00382; EC 1.8.1.4]
* MCE_07795: dihydrolipoyl dehydrogenase [K00382; EC 1.8.1.4]
